Purine metabolism (De novo) in an organism or community that the file does not name
Subsystem of SRR9275369.asm1 (Gibbons-Lab/2021_microbiome_course_data), a genome-scale metabolic model of an organism or community that the file does not name. It holds 3 reactions and 4 genes.
The model file names no subsystems; reactions are grouped by the subsystem or pathway that their identifiers have in BiGG, VMH, KEGG or MetaCyc, so a group may be only a fragment of its pathway.

- ATP + Glycine + 5-Phospho-beta-D-ribosylamine <-> ADP + N1-(5-Phospho-D-ribosyl)glycinamide + H+ + Phosphate in the cytosol. Phosphoribosylamine---glycine ligase (EC 6.3.4.13), encoded by k141_51_262. KEGG R04144; MetaNetX MNXR103139.
- ATP + 2-(Formamido)-N1-(5-phospho-D-ribosyl)acetamidine -> ADP + 5-amino-1-(5-phospho-D-ribosyl)imidazole + Phosphate + H+ in the cytosol. Phosphoribosylformylglycinamidine cyclo-ligase (EC 6.3.3.1), encoded by k141_51_263. Rhea 23032, 23033; MetaNetX MNXR138720.
- 5-amino-1-(5-phospho-D-ribosyl)imidazole + ATP + CO2 + H2O -> 5-amino-1-(5-phospho-D-ribosyl)imidazole-4-carboxylate + ADP + 2 H+ + Phosphate in the cytosol. Phosphoribosylaminoimidazole carboxylase  ATP dependent, encoded by k141_51_258 and k141_51_259. MetaNetX MNXR95643.